One subsystem of Model Exported from COBRA Toolbox (hongzhonglu/yeast_GEM_multi_omics_analysis), a genome-scale metabolic model of Saccharomyces cerevisiae S288C: 34 reactions and 10 genes.

1. ergosterol transport
   ergosterol (s_0665) <-> ergosterol (s_0666)  (cytoplasm)
   Genes: PDR11 or AUS1

2. fecosterol transport
   fecosterol (s_0699) <-> fecosterol (s_0700)  (cytoplasm)
   Genes: PDR11 or AUS1

3. (1->3)-beta-D-glucan transport
   (1->3)-beta-D-glucan (s_0001) <-> (1->3)-beta-D-glucan (s_0002)  (cytoplasm)

4. choline transport
   choline (s_0511) <-> choline (s_0512)  (cytoplasm)
   Genes: HNM1 or PNS1

5. zymosterol transport
   zymosterol (s_1568) <-> zymosterol (s_1569)  (cytoplasm)
   Genes: PDR11 or AUS1

6. ATP transport, cytoplasm-cell envelope
   ATP (s_0434) <-> ATP (s_2856)  (cytoplasm)

7. ADP transport, cytoplasm-cell envelope
   ADP (s_0394) <-> ADP (s_3324)  (cytoplasm)

8. H+ transport, cytoplasm-cell envelope
   H+ (s_0794) <-> H+ (s_0793)  (cytoplasm)

9. H2O transport, cytoplasm-cell envelope
   H2O (s_0803) <-> H2O (s_3449)  (cytoplasm)
   Genes: AQY2 or YLL053C or AQY1

10. phosphate transport, cytoplasm-cell envelope
   phosphate (s_1322) <-> phosphate (s_3536)  (cytoplasm)
   Genes: PHO87 or PHO90 or PHO84

11. palmitate transport, cell envelope-cytoplasm
   palmitate (s_3463) <-> palmitate (s_1286)  (cytoplasm)

12. palmitoleate transport, cell envelope-cytoplasm
   palmitoleate (s_3451) <-> palmitoleate (s_1293)  (cytoplasm)

13. stearate transport, cell envelope-cytoplasm
   stearate (s_3464) <-> stearate (s_1449)  (cytoplasm)

14. oleate transport, cell envelope-cytoplasm
   oleate (s_3459) <-> oleate (s_1260)  (cytoplasm)

15. icosanoyl-CoA transport, cell envelope-cytoplasm
   icosanoyl-CoA (s_2861) <-> icosanoyl-CoA (s_2878)  (cytoplasm)

16. docosanoyl-CoA transport, cell envelope-cytoplasm
   docosanoyl-CoA (s_2863) <-> docosanoyl-CoA (s_2880)  (cytoplasm)

17. tetracosanoyl-CoA transport, cell envelope-cytoplasm
   tetracosanoyl-CoA (s_2865) <-> tetracosanoyl-CoA (s_1479)  (cytoplasm)

18. hexacosanoyl-CoA transport, cell envelope-cytoplasm
   hexacosanoyl-CoA (s_2867) <-> hexacosanoyl-CoA (s_0816)  (cytoplasm)

19. 1-phosphatidyl-1D-myo-inositol 4,5-bisphosphate (1-16:0, 2-16:1) transport, cell envelope-cytoplasm
   1-phosphatidyl-1D-myo-inositol 4,5-bisphosphate (1-16:0, 2-16:1) (s_3408) <-> 1-phosphatidyl-1D-myo-inositol 4,5-bisphosphate (1-16:0, 2-16:1) (s_3496)  (cytoplasm)

20. 1-phosphatidyl-1D-myo-inositol 4,5-bisphosphate (1-16:1, 2-16:1) transport, cell envelope-cytoplasm
   1-phosphatidyl-1D-myo-inositol 4,5-bisphosphate (1-16:1, 2-16:1) (s_3409) <-> 1-phosphatidyl-1D-myo-inositol 4,5-bisphosphate (1-16:1, 2-16:1) (s_3499)  (cytoplasm)

21. 1-phosphatidyl-1D-myo-inositol 4,5-bisphosphate (1-18:0, 2-16:1) transport, cell envelope-cytoplasm
   1-phosphatidyl-1D-myo-inositol 4,5-bisphosphate (1-18:0, 2-16:1) (s_3410) <-> 1-phosphatidyl-1D-myo-inositol 4,5-bisphosphate (1-18:0, 2-16:1) (s_3501)  (cytoplasm)

22. 1-phosphatidyl-1D-myo-inositol 4,5-bisphosphate (1-18:1, 2-16:1) transport, cell envelope-cytoplasm
   1-phosphatidyl-1D-myo-inositol 4,5-bisphosphate (1-18:1, 2-16:1) (s_3411) <-> 1-phosphatidyl-1D-myo-inositol 4,5-bisphosphate (1-18:1, 2-16:1) (s_3503)  (cytoplasm)

23. 1-phosphatidyl-1D-myo-inositol 4,5-bisphosphate (1-16:0, 2-18:1) transport, cell envelope-cytoplasm
   1-phosphatidyl-1D-myo-inositol 4,5-bisphosphate (1-16:0, 2-18:1) (s_3412) <-> 1-phosphatidyl-1D-myo-inositol 4,5-bisphosphate (1-16:0, 2-18:1) (s_3505)  (cytoplasm)

24. 1-phosphatidyl-1D-myo-inositol 4,5-bisphosphate (1-16:1, 2-18:1) transport, cell envelope-cytoplasm
   1-phosphatidyl-1D-myo-inositol 4,5-bisphosphate (1-16:1, 2-18:1) (s_3413) <-> 1-phosphatidyl-1D-myo-inositol 4,5-bisphosphate (1-16:1, 2-18:1) (s_3507)  (cytoplasm)

25. 1-phosphatidyl-1D-myo-inositol 4,5-bisphosphate (1-18:0, 2-18:1) transport, cell envelope-cytoplasm
   1-phosphatidyl-1D-myo-inositol 4,5-bisphosphate (1-18:0, 2-18:1) (s_3414) <-> 1-phosphatidyl-1D-myo-inositol 4,5-bisphosphate (1-18:0, 2-18:1) (s_3509)  (cytoplasm)

26. 1-phosphatidyl-1D-myo-inositol 4,5-bisphosphate (1-18:1, 2-18:1) transport, cell envelope-cytoplasm
   1-phosphatidyl-1D-myo-inositol 4,5-bisphosphate (1-18:1, 2-18:1) (s_3415) <-> 1-phosphatidyl-1D-myo-inositol 4,5-bisphosphate (1-18:1, 2-18:1) (s_3511)  (cytoplasm)

27. 1-phosphatidyl-1D-myo-inositol 4-phosphate (1-16:0, 2-16:1) transport, cell envelope-cytoplasm
   1-phosphatidyl-1D-myo-inositol 4-phosphate (1-16:0, 2-16:1) (s_3325) <-> 1-phosphatidyl-1D-myo-inositol 4-phosphate (1-16:0, 2-16:1) (s_3576)  (cytoplasm)

28. 1-phosphatidyl-1D-myo-inositol 4-phosphate (1-16:1, 2-16:1) transport, cell envelope-cytoplasm
   1-phosphatidyl-1D-myo-inositol 4-phosphate (1-16:1, 2-16:1) (s_3327) <-> 1-phosphatidyl-1D-myo-inositol 4-phosphate (1-16:1, 2-16:1) (s_3577)  (cytoplasm)

29. 1-phosphatidyl-1D-myo-inositol 4-phosphate (1-18:0, 2-16:1) transport, cell envelope-cytoplasm
   1-phosphatidyl-1D-myo-inositol 4-phosphate (1-18:0, 2-16:1) (s_3329) <-> 1-phosphatidyl-1D-myo-inositol 4-phosphate (1-18:0, 2-16:1) (s_3578)  (cytoplasm)

30. 1-phosphatidyl-1D-myo-inositol 4-phosphate (1-18:1, 2-16:1) transport, cell envelope-cytoplasm
   1-phosphatidyl-1D-myo-inositol 4-phosphate (1-18:1, 2-16:1) (s_3331) <-> 1-phosphatidyl-1D-myo-inositol 4-phosphate (1-18:1, 2-16:1) (s_3579)  (cytoplasm)

31. 1-phosphatidyl-1D-myo-inositol 4-phosphate (1-16:0, 2-18:1) transport, cell envelope-cytoplasm
   1-phosphatidyl-1D-myo-inositol 4-phosphate (1-16:0, 2-18:1) (s_3333) <-> 1-phosphatidyl-1D-myo-inositol 4-phosphate (1-16:0, 2-18:1) (s_3580)  (cytoplasm)

32. 1-phosphatidyl-1D-myo-inositol 4-phosphate (1-16:1, 2-18:1) transport, cell envelope-cytoplasm
   1-phosphatidyl-1D-myo-inositol 4-phosphate (1-16:1, 2-18:1) (s_3335) <-> 1-phosphatidyl-1D-myo-inositol 4-phosphate (1-16:1, 2-18:1) (s_3581)  (cytoplasm)

33. 1-phosphatidyl-1D-myo-inositol 4-phosphate (1-18:0, 2-18:1) transport, cell envelope-cytoplasm
   1-phosphatidyl-1D-myo-inositol 4-phosphate (1-18:0, 2-18:1) (s_3337) <-> 1-phosphatidyl-1D-myo-inositol 4-phosphate (1-18:0, 2-18:1) (s_3582)  (cytoplasm)

34. 1-phosphatidyl-1D-myo-inositol 4-phosphate (1-18:1, 2-18:1) transport, cell envelope-cytoplasm
   1-phosphatidyl-1D-myo-inositol 4-phosphate (1-18:1, 2-18:1) (s_3339) <-> 1-phosphatidyl-1D-myo-inositol 4-phosphate (1-18:1, 2-18:1) (s_3583)  (cytoplasm)

Subsystem: Transport [c, ce]